A KEGG organism pathway
Organism: Shewanella baltica OS678 (Prokaryotes > Bacteria > other Gammaproteobacteria > Shewanella)
The steps and any description are KEGG's general ones. This genome's genes are matched to them by orthology.

Reaction sequence 1:
Step 1: Oxaloacetate => Phosphoenolpyruvate. ATP + Oxaloacetate <=> ADP + Phosphoenolpyruvate + CO2 (R00341, EC 4.1.1.49). Catalysed by phosphoenolpyruvate carboxykinase (ATP): Sbal678_0154.
Step 2: Phosphoenolpyruvate <=> 2-Phospho-D-glycerate. 2-Phospho-D-glycerate <=> Phosphoenolpyruvate + H2O (R00658, EC 4.2.1.11). Catalysed by enolase 1/2/3: Sbal678_3286.
Step 3: 2-Phospho-D-glycerate <=> 3-Phospho-D-glycerate (R01518, EC 5.4.2.12). Catalysed by 2,3-bisphosphoglycerate-independent phosphoglycerate mutase: Sbal678_0047.
Step 4: 3-Phospho-D-glycerate <=> 3-Phospho-D-glyceroyl phosphate. ATP + 3-Phospho-D-glycerate <=> ADP + 3-Phospho-D-glyceroyl phosphate (R01512, EC 2.7.2.3). Catalysed by phosphoglycerate kinase: Sbal678_3680.
Step 5: 3-Phospho-D-glyceroyl phosphate <=> D-Glyceraldehyde 3-phosphate. D-Glyceraldehyde 3-phosphate + Orthophosphate + NAD+ <=> 3-Phospho-D-glyceroyl phosphate + NADH + H+ (R01061, EC 1.2.1.12). Catalysed by glyceraldehyde 3-phosphate dehydrogenase (phosphorylating): Sbal678_2207, Sbal678_2209.
Step 6: D-Glyceraldehyde 3-phosphate <=> Glycerone phosphate (R01015, EC 5.3.1.1). Catalysed by triosephosphate isomerase (TIM): Sbal678_3436.
Step 7: Glycerone phosphate + D-Glyceraldehyde 3-phosphate <=> D-Fructose 1,6-bisphosphate. D-Fructose 1,6-bisphosphate <=> Glycerone phosphate + D-Glyceraldehyde 3-phosphate (R01068, EC 4.1.2.13). Catalysed by fructose-bisphosphate aldolase, class II: Sbal678_3679.
Step 8: D-Fructose 1,6-bisphosphate => D-Fructose 6-phosphate. D-Fructose 1,6-bisphosphate + H2O <=> D-Fructose 6-phosphate + Orthophosphate (R00762, EC 3.1.3.11). Catalysed by fructose-1,6-bisphosphatase I: Sbal678_3875.

Reaction sequence 2:
Step 1: Pyruvate + Thiamin diphosphate => 2-(alpha-Hydroxyethyl)thiamine diphosphate. Pyruvate + Thiamin diphosphate <=> 2-(alpha-Hydroxyethyl)thiamine diphosphate + CO2 (R00014, EC 1.2.4.1). Catalysed by pyruvate dehydrogenase E1 component: Sbal678_4087.
Step 2: 2-(alpha-Hydroxyethyl)thiamine diphosphate + Enzyme N6-(lipoyl)lysine <=> [Dihydrolipoyllysine-residue acetyltransferase] S-acetyldihydrolipoyllysine + Thiamin diphosphate (R03270, EC 1.2.4.1). Catalysed by pyruvate dehydrogenase E1 component: Sbal678_4087.
Step 3: [Dihydrolipoyllysine-residue acetyltransferase] S-acetyldihydrolipoyllysine <=> Acetyl-CoA + Enzyme N6-(dihydrolipoyl)lysine. Acetyl-CoA + Enzyme N6-(dihydrolipoyl)lysine <=> CoA + [Dihydrolipoyllysine-residue acetyltransferase] S-acetyldihydrolipoyllysine (R02569, EC 2.3.1.12). Catalysed by pyruvate dehydrogenase E2 component (dihydrolipoyllysine-residue acetyltransferase): Sbal678_4086.
- Alternative to steps 1-3: Pyruvate => Acetyl-CoA. Pyruvate + CoA + NAD+ <=> Acetyl-CoA + CO2 + NADH + H+ (R00209, EC 1.2.1.104). Catalysed by pyruvate dehydrogenase E1 component: Sbal678_4087; dihydrolipoyl dehydrogenase: Sbal678_4085; pyruvate dehydrogenase E2 component (dihydrolipoyllysine-residue acetyltransferase): Sbal678_4086.
Step 4: Enzyme N6-(dihydrolipoyl)lysine <=> Enzyme N6-(lipoyl)lysine. Enzyme N6-(dihydrolipoyl)lysine + NAD+ <=> Enzyme N6-(lipoyl)lysine + NADH + H+ (R07618, EC 1.8.1.4). Catalysed by dihydrolipoyl dehydrogenase: Sbal678_4085.

Reaction sequence 3 (genes listed for only part of it):
Step 1: alpha-D-Glucose => alpha-D-Glucose 6-phosphate. ATP + alpha-D-Glucose <=> ADP + alpha-D-Glucose 6-phosphate (R01786, EC 2.7.1.2). Catalysed by glucokinase: Sbal678_1468.
Step 2: alpha-D-Glucose 6-phosphate <=> D-Fructose 6-phosphate (R13199, EC 5.3.1.9). Catalysed by glucose-6-phosphate isomerase: Sbal678_1173.
Step 3: D-Fructose 6-phosphate => D-Fructose 1,6-bisphosphate. Reaction R00756 or R05805. No gene is listed for this step.
Step 4: D-Fructose 1,6-bisphosphate <=> Glycerone phosphate + D-Glyceraldehyde 3-phosphate. Reaction R01068 (Sbal678_3679), as in step 7 of reaction sequence 1.
Step 5: Glycerone phosphate <=> D-Glyceraldehyde 3-phosphate. Reaction R01015 (Sbal678_3436), as in step 6 of reaction sequence 1.
Step 6: D-Glyceraldehyde 3-phosphate <=> 3-Phospho-D-glyceroyl phosphate. Reaction R01061 (Sbal678_2207, Sbal678_2209), as in step 5 of reaction sequence 1.
Step 7: 3-Phospho-D-glyceroyl phosphate <=> 3-Phospho-D-glycerate. Reaction R01512 (Sbal678_3680), as in step 4 of reaction sequence 1.
Step 8: 3-Phospho-D-glycerate <=> 2-Phospho-D-glycerate. Reaction R01518 (Sbal678_0047), as in step 3 of reaction sequence 1.
Step 9: 2-Phospho-D-glycerate <=> Phosphoenolpyruvate. Reaction R00658 (Sbal678_3286), as in step 2 of reaction sequence 1.
Step 10: Phosphoenolpyruvate => Pyruvate. ATP + Pyruvate <=> ADP + Phosphoenolpyruvate (R00200, EC 2.7.1.40). Catalysed by pyruvate kinase: Sbal678_2176.

Further reactions:
- alpha-D-Glucose <=> beta-D-Glucose (R01602, EC 5.1.3.3). Catalysed by aldose 1-epimerase: Sbal678_0676.
- beta-D-Glucose => beta-D-Glucose 6-phosphate. ATP + beta-D-Glucose <=> ADP + beta-D-Glucose 6-phosphate (R01600, EC 2.7.1.2). Catalysed by glucokinase: Sbal678_1468.
- alpha-D-Glucose 6-phosphate <=> beta-D-Glucose 6-phosphate (R02739, EC 5.1.3.15, 5.3.1.9). Catalysed by glucose-6-phosphate 1-epimerase: Sbal678_1804; glucose-6-phosphate isomerase: Sbal678_1173.
- alpha-D-Glucose 6-phosphate <=> beta-D-Fructose 6-phosphate (R02740, EC 5.3.1.9). Catalysed by glucose-6-phosphate isomerase: Sbal678_1173.
- Pyruvate <=> Phosphoenolpyruvate. ATP + Pyruvate + H2O <=> AMP + Phosphoenolpyruvate + Orthophosphate (R00199, EC 2.7.9.2). Catalysed by pyruvate, water dikinase: Sbal678_2604.
- Acetate => Acetyl-CoA. ATP + Acetate + CoA <=> AMP + Diphosphate + Acetyl-CoA (R00235, EC 6.2.1.1). Catalysed by acetyl-CoA synthetase: Sbal678_1832.
- Acetaldehyde <=> Acetate. Acetaldehyde + NADP+ + H2O <=> Acetate + NADPH + H+ (R00711, EC 1.2.1.-). Catalysed by aldehyde dehydrogenase: Sbal678_0257.
- Ethanol <=> Acetaldehyde. Ethanol + NAD+ <=> Acetaldehyde + NADH + H+ (R00754, EC 1.1.1.1). Catalysed by S-(hydroxymethyl)glutathione dehydrogenase / alcohol dehydrogenase: Sbal678_2528; acetaldehyde dehydrogenase / alcohol dehydrogenase: Sbal678_1994; alcohol dehydrogenase: Sbal678_1379.
- D-Glucose 1-phosphate <=> alpha-D-Glucose 6-phosphate (R00959, EC 5.4.2.2). Catalysed by phosphoglucomutase: Sbal678_2199.
- D-Glucose => alpha-D-Glucose 6-phosphate. Protein N(pi)-phospho-L-histidine + D-Glucose <=> Protein histidine + alpha-D-Glucose 6-phosphate (R02738, EC 2.7.1.199). Catalysed by sugar PTS system EIIA component: Sbal678_2467; glucose PTS system EIICB or EIICBA component: Sbal678_1511.
- Salicin => Salicin 6-phosphate. Protein N(pi)-phospho-L-histidine + Salicin <=> Protein histidine + Salicin 6-phosphate (R04394, EC 2.7.1.-). Catalysed by sugar PTS system EIIA component: Sbal678_2467.
- Arbutin => Arbutin 6-phosphate. Protein N(pi)-phospho-L-histidine + Arbutin <=> Protein histidine + Arbutin 6-phosphate (R05132, EC 2.7.1.-). Catalysed by sugar PTS system EIIA component: Sbal678_2467.

The pathway described above: Glycolysis / Gluconeogenesis - Shewanella baltica OS678
KEGG pathway sbt00010
Class: Metabolism > Carbohydrate metabolism

Glycolysis is the process of converting glucose into pyruvate and generating small amounts of ATP (energy) and NADH (reducing power). It is a central pathway that produces important precursor metabolites: six-carbon compounds of glucose-6P and fructose-6P and three-carbon compounds of glycerone-P, glyceraldehyde-3P, glycerate-3P, phosphoenolpyruvate, and pyruvate. Acetyl-CoA, another important precursor metabolite, is produced by oxidative decarboxylation of pyruvate. When the enzyme genes of this pathway are examined in completely sequenced genomes, the reaction steps of three-carbon compounds from glycerone-P to pyruvate form a conserved core module, which is found in almost all organisms and which sometimes contains operon structures in bacterial genomes. Gluconeogenesis is a synthesis pathway of glucose from noncarbohydrate precursors. It is essentially a reversal of glycolysis with minor variations of alternative paths.

Modules complete in this genome:
- Glycolysis, core module involving three-carbon compounds (M00002)
- Gluconeogenesis, oxaloacetate => fructose-6P (M00003)
- Pyruvate oxidation, pyruvate => acetyl-CoA (M00307)
